purine deoxyribonucleosides salvage in an organism or community that the file does not name
Subsystem of GCA_025147325.1 (dienerlab/2026_strain_course), a genome-scale metabolic model of an organism or community that the file does not name. It holds 4 reactions and 4 genes.

1. ATP:dAMP phosphotransferase, EC 2.7.4.3
   H+ + ATP + dAMP <-> ADP + dADP  (cytosol)
   Genes: CP102262_1_1325
   KEGG R01547; MetaNetX MNXR96117

2. ATP:(d)GMP phosphotransferase, EC 2.7.4.8
   H+ + ATP + dGMP <-> ADP + dGDP  (cytosol)
   Genes: CP102262_1_3263
   KEGG R02090; MetaNetX MNXR97320

3. ATP:deoxynucleoside 5'-phosphotransferase, EC 2.7.1.145, 2.7.1.21
   ATP + Deoxynucleoside <-> ADP + Deoxynucleoside 5'-phosphate  (cytosol)
   Genes: CP102262_1_191
   KEGG R05806; MetaNetX MNXR109850

4. ATP:deoxynucleoside-phosphate phosphotransferase, EC 2.7.4.25, 2.7.4.14, 2.7.4.13
   ATP + Deoxynucleoside phosphate <-> ADP + Deoxynucleoside diphosphate  (cytosol)
   Genes: CP102262_1_3331

Genes: CP102262_1_1325, CP102262_1_3263, CP102262_1_191, CP102262_1_3331